Path2Models BMID000000141399: genome-scale metabolic model of Dechloromonas aromatica (strain RCB)
Generated automatically from KEGG and MetaCyc with the SuBliMinaL Toolbox for the Path2Models project (PMID 24180668). The file also holds 1917 placeholder transport steps without genes, one for each metabolite, which are not listed.

The model has 1938 reactions, 3767 metabolites and 1576 genes. Metabolites by compartment: intracellular 1867, extracellular 1867, biomass 33.
The model assigns no subsystems; reactions are grouped by the KEGG pathway of their KEGG reaction, so a group may be only a fragment of its pathway. Arrows are two-way because the pipeline did not curate directions.

Subsystems (reactions, genes):
- Reactions with no subsystem: 687, 527
- Purine metabolism: 77, 99
- Pyrimidine metabolism: 53, 56
- Porphyrin and chlorophyll metabolism: 52, 61
- Arginine and proline metabolism: 51, 75
- Fatty acid biosynthesis: 44, 24
- Glycolysis / Gluconeogenesis: 43, 73
- Pyruvate metabolism: 42, 97
- Amino sugar and nucleotide sugar metabolism: 35, 43
- Fatty acid degradation: 35, 37
- Methane metabolism: 33, 74
- Phenylalanine metabolism: 32, 79
- Carbon fixation pathways in prokaryotes: 31, 80
- Cysteine and methionine metabolism: 31, 42
- Phenylalanine, tyrosine and tryptophan biosynthesis: 31, 42
- Glyoxylate and dicarboxylate metabolism: 30, 56
- Benzoate degradation: 30, 73
- Ubiquinone and other terpenoid-quinone biosynthesis: 30, 27
- Nitrogen metabolism: 30, 46
- Glycerophospholipid metabolism: 29, 30
- Valine, leucine and isoleucine degradation: 28, 38
- Alanine, aspartate and glutamate metabolism: 28, 47
- Folate biosynthesis: 28, 25
- Glycine, serine and threonine metabolism: 27, 45
- Butanoate metabolism: 26, 56
- Aminoacyl-tRNA biosynthesis: 26, 51
- Citrate cycle (TCA cycle): 25, 42
- Fatty acid elongation: 25, 28
- One carbon pool by folate: 25, 21
- Valine, leucine and isoleucine biosynthesis: 24, 30
- Carbon fixation in photosynthetic organisms: 23, 42
- Pentose phosphate pathway: 20, 38
- Biosynthesis of unsaturated fatty acids: 20, 18
- Pantothenate and CoA biosynthesis: 20, 36
- Xylene degradation: 20, 46
- Propanoate metabolism: 18, 30
- Terpenoid backbone biosynthesis: 18, 25
- Chlorocyclohexane and chlorobenzene degradation: 18, 19
- Lipopolysaccharide biosynthesis: 18, 27
- Biotin metabolism: 18, 21
- Aminobenzoate degradation: 17, 20
- Nicotinate and nicotinamide metabolism: 17, 27
- Tyrosine metabolism: 16, 12
- Lysine biosynthesis: 16, 28
- Glutathione metabolism: 15, 25
- Tryptophan metabolism: 15, 23
- Starch and sucrose metabolism: 14, 18
- Peptidoglycan biosynthesis: 14, 22
- Fructose and mannose metabolism: 13, 18
- Histidine metabolism: 13, 25
- Riboflavin metabolism: 13, 14
- Galactose metabolism: 11, 11
- Sulfur metabolism: 11, 21
- Dioxin degradation: 11, 36
- Styrene degradation: 11, 10
- Chloroalkane and chloroalkene degradation: 11, 9
- alpha-Linolenic acid metabolism: 11, 20
- Toluene degradation: 11, 19
- Fluorobenzoate degradation: 10, 6
- Thiamine metabolism: 10, 12
- Lysine degradation: 9, 18
- Selenocompound metabolism: 9, 12
- beta-Alanine metabolism: 8, 16
- Polycyclic aromatic hydrocarbon degradation: 8, 5
- Streptomycin biosynthesis: 8, 15
- Glycerolipid metabolism: 8, 13
- Vitamin B6 metabolism: 8, 11
- D-Glutamine and D-glutamate metabolism: 6, 17
- Geraniol degradation: 6, 11
- Naphthalene degradation: 6, 2
- Steroid degradation: 6, 5
- Inositol phosphate metabolism: 5, 4
- Atrazine degradation: 5, 10
- Cyanoamino acid metabolism: 5, 10
- C5-Branched dibasic acid metabolism: 5, 14
- Ether lipid metabolism: 5, 2
- Limonene and pinene degradation: 5, 7
- Pentose and glucuronate interconversions: 4, 7
- Ascorbate and aldarate metabolism: 4, 4
- Taurine and hypotaurine metabolism: 4, 16
- Polyketide sugar unit biosynthesis: 4, 10
- Nitrotoluene degradation: 4, 6
- Lipoic acid metabolism: 4, 2
- Carotenoid biosynthesis: 4, 3
- Phenylpropanoid biosynthesis: 4, 2
- Synthesis and degradation of ketone bodies: 3, 6
- Glucosinolate biosynthesis: 3, 5
- D-Arginine and D-ornithine metabolism: 3, 1
- D-Alanine metabolism: 3, 5
- Arachidonic acid metabolism: 3, 3
- Retinol metabolism: 3, 4
- Steroid biosynthesis: 3, 2
- Sesquiterpenoid and triterpenoid biosynthesis: 3, 2
- Biosynthesis of siderophore group nonribosomal peptides: 2, 3
- Novobiocin biosynthesis: 2, 5
- Isoquinoline alkaloid biosynthesis: 2, 3
- Tropane, piperidine and pyridine alkaloid biosynthesis: 2, 4
- Caprolactam degradation: 2, 9
- Bisphenol degradation: 2, 1
- Butirosin and neomycin biosynthesis: 2, 3
- Ethylbenzene degradation: 2, 6
- Benzoxazinoid biosynthesis: 1, 4
- Biosynthesis of vancomycin group antibiotics: 1, 2
- Tetracycline biosynthesis: 1, 4
- Aflatoxin biosynthesis: 1, 4
- Linoleic acid metabolism: 1, 1
- Zeatin biosynthesis: 1, 1
- Penicillin and cephalosporin biosynthesis: 1, 1
- Biosynthesis of ansamycins: 1, 2
- Phosphonate and phosphinate metabolism: 1, 1
- Biosynthesis of type II polyketide products: 1, 2
- Drug metabolism - other enzymes: 1, 2

Biomass reaction BIOMASS_REACTION: glycine + L-tyrosine zwitterion + L-aspartate(1-) + L-lysinium(1+) + L-threonine zwitterion + L-isoleucine zwitterion + L-leucine zwitterion + L-valine zwitterion + L-argininium(1+) + L-asparagine zwitterion + glutamate(1-) + L-glutamine zwitterion + L-proline + L-histidine zwitterion + L-alanine zwitterion + L-serine + L-cysteine zwitterion + L-methionine zwitterion + L-phenylalanine + L-tryptophan zwitterion + AMP + GMP(3-) + CMP + UMP(2-) + dAMP + dGMP(2-) + dCMP(2-) + dTMP + glycogen + ATP => ADP + phosphate + biomass